One subsystem of iCN718 strain model 470.1763, a genome-scale metabolic model of Acinetobacter baumannii strain 470.1763: 3 reactions.

reaction | equation | compartment | EC | gene rule | PMID
L asparagine reversible transport via proton symport | L-Asparagine [extracellular space] + H+ [extracellular space] => L-Asparagine [cytosol] + H+ [cytosol] | several | - | - | -
L-asparagine transport via ABC system | L-Asparagine [extracellular space] + ATP C10H12N5O13P3 [cytosol] + H2O [cytosol] => ADP C10H12N5O10P2 [cytosol] + L-Asparagine [cytosol] + H+ [cytosol] + Phosphate [cytosol] | several | - | - | -
L-asparagine transport in via sodium symport | L-Asparagine [extracellular space] + Sodium [extracellular space] => L-Asparagine [cytosol] + Sodium [cytosol] | several | - | - | -

Subsystem: ASN transport